Terpenoid backbone biosynthesis in Linum usitatissimum
Subsystem of Linum_usitatissimum_SEED_model (dengxiao01/model_contorl), a genome-scale metabolic model of Linum usitatissimum. It holds 24 reactions and 31 genes.
The model file names no subsystems; reactions are grouped by the subsystem or pathway that their identifiers have in BiGG, VMH, KEGG or MetaCyc, so a group may be only a fragment of its pathway.

1. Isopentenyl-diphosphate delta3-delta2-isomerase, EC 5.3.3.2
   Isopentenyldiphosphate <=> DMAPP  (mitochondria_0)
   Genes: Lus10026834 or Lus10020210

2. Dimethylallyl-diphosphate:isopentenyl-diphosphate, EC 2.5.1.1
   Isopentenyldiphosphate + DMAPP => PPi + H+ + Geranyldiphosphate  (mitochondria_0)
   Genes: Lus10023287 or Lus10041057 or Lus10006168

3. trans trans Farnesyl diphosphate isopentenyl diphosphate farnesyltranstransferase m0, EC 2.5.1.29
   Isopentenyldiphosphate + Farnesyldiphosphate => PPi + H+ + Geranylgeranyl diphosphate  (mitochondria_0)
   Genes: (Lus10025096 or Lus10016803 or Lus10022499) or (Lus10042491 or Lus10023287 or Lus10005570) or (Lus10016803 or Lus10022499)

4. trans trans Farnesyl diphosphate isopentenyl diphosphate farnesyltranstransferase r0, EC 2.5.1.29
   Isopentenyldiphosphate + Farnesyldiphosphate => PPi + H+ + Geranylgeranyl diphosphate  (endoplasmic_Reticulum_0)
   Genes: (Lus10025096 or Lus10016803 or Lus10022499) or (Lus10042491 or Lus10023287 or Lus10005570) or (Lus10016803 or Lus10022499)

5. Mevalonate NADP plus oxidoreductase CoA acylating, EC 1.1.1.34
   2 NADPH + 2 H+ + HMG-CoA => 2 NADP + CoA + Mevalonic acid  (cytosol_0)
   Genes: Lus10026567 or Lus10013850

6. ATP:(R)-mevalonate 5-phosphotransferase, EC 2.7.1.36
   ATP + Mevalonic acid => ADP + H+ + 5-phosphomevalonate  (cytosol_0)
   Genes: Lus10031513 or Lus10015168

7. ATP:(R)-5-phosphomevalonate phosphotransferase, EC 2.7.4.2
   ATP + H+ + 5-phosphomevalonate <=> ADP + 5-diphosphomevalonate  (cytosol_0)
   Genes: Lus10012121 or Lus10010422 or Lus10012122

8. ATP R 5 diphosphomevalonate carboxy lyase adding ATP isopentenyl diphosphate forming, EC 4.1.1.33
   ATP + 5-diphosphomevalonate => ADP + Phosphate + CO2 + Isopentenyldiphosphate  (cytosol_0)
   Genes: Lus10034147 or Lus10008966 or Lus10043438

9. Isopentenyl-diphosphate delta3-delta2-isomerase, EC 5.3.3.2
   Isopentenyldiphosphate <=> DMAPP  (cytosol_0)
   Genes: Lus10026834 or Lus10020210

10. Dimethylallyl-diphosphate:isopentenyl-diphosphate, EC 2.5.1.1
   Isopentenyldiphosphate + DMAPP => PPi + H+ + Geranyldiphosphate  (cytosol_0)
   Genes: Lus10023287 or Lus10041057 or Lus10006168

11. Geranyl-diphosphate:isopentenyl-diphosphate geranyltrans-transferase, EC 2.5.1.10
   Isopentenyldiphosphate + Geranyldiphosphate => PPi + H+ + Farnesyldiphosphate  (cytosol_0)
   Genes: Lus10041057 or Lus10006168

12. Mevalonate NADP plus oxidoreductase CoA acylating r0, EC 1.1.1.34
   2 NADPH + 2 H+ + HMG-CoA => 2 NADP + CoA + Mevalonic acid  (endoplasmic_Reticulum_0)
   Genes: Lus10026567 or Lus10013850

13. ATP:(R)-5-phosphomevalonate phosphotransferase, EC 2.7.4.2
   ATP + H+ + 5-phosphomevalonate <=> ADP + 5-diphosphomevalonate  (peroxisome_0)
   Genes: Lus10012121 or Lus10010422 or Lus10012122

14. ATP R 5 diphosphomevalonate carboxy lyase adding ATP isopentenyl diphosphate forming x0, EC 4.1.1.33
   ATP + 5-diphosphomevalonate => ADP + Phosphate + CO2 + Isopentenyldiphosphate  (peroxisome_0)
   Genes: Lus10034147 or Lus10008966 or Lus10043438

15. CTP: 2-C-Methyl-D-erythritol 4-phosphate cytidylyltransferase, EC 2.7.7.60
   CTP + 2-C-methyl-D-erythritol4-phosphate <=> PPi + 4--cytidine5-diphospho-2-C-methyl-D-erythritol  (stroma_0)
   Genes: Lus10026271

16. ATP 4 Cytidine 5 diphospho 2 C methyl D erythritol 2 phosphotransferase d0, EC 2.7.1.148
   ATP + 4--cytidine5-diphospho-2-C-methyl-D-erythritol => ADP + H+ + 2-phospho-4--cytidine5-diphospho-2-C-methyl-D-erythritol  (stroma_0)
   Genes: Lus10026783 or Lus10036098

17. 2 Phospho 4 cytidine 5 diphospho 2 C methyl D erythritol CMP lyase cyclizing d0, EC 4.6.1.12
   2-phospho-4--cytidine5-diphospho-2-C-methyl-D-erythritol => CMP + 2-C-methyl-D-erythritol2-4-cyclodiphosphate  (stroma_0)
   Genes: Lus10017522

18. 1-Deoxy-D-xylulose-5-phosphate isomeroreductase, EC 1.1.1.267
   NADP + 2-C-methyl-D-erythritol4-phosphate <=> NADPH + H+ + 1-deoxy-D-xylulose5-phosphate  (stroma_0)
   Genes: Lus10042118 or Lus10002379 or Lus10015558

19. isopentenyl-diphosphate:NAD(P)+ oxidoreductase, EC 1.17.1.2
   NADPH + H+ + 1-Hydroxy-2-methyl-2-butenyl 4-diphosphate => H2O + NADP + Isopentenyldiphosphate  (stroma_0)
   Genes: Lus10026322 or Lus10011310 or Lus10042345 or Lus10040509

20. Isopentenyl-diphosphate delta3-delta2-isomerase, EC 5.3.3.2
   Isopentenyldiphosphate <=> DMAPP  (stroma_0)
   Genes: Lus10026834 or Lus10020210

21. trans trans Farnesyl diphosphate isopentenyl diphosphate farnesyltranstransferase d0, EC 2.5.1.29
   Isopentenyldiphosphate + Farnesyldiphosphate => PPi + H+ + Geranylgeranyl diphosphate  (stroma_0)
   Genes: (Lus10025096 or Lus10016803 or Lus10022499) or (Lus10042491 or Lus10023287 or Lus10005570) or (Lus10016803 or Lus10022499)

22. dimethyallyl diphosphate:NADP+ oxidoreductase, EC 1.17.1.2
   NADPH + H+ + 1-Hydroxy-2-methyl-2-butenyl 4-diphosphate => H2O + NADP + DMAPP  (stroma_0)
   Genes: Lus10026322 or Lus10011310 or Lus10042345 or Lus10040509

23. 1-hydroxy-2-methyl-2-(E)-butenyl 4-diphosphate reductase (dmpp), EC 1.17.1.2
   NADH + H+ + 1-Hydroxy-2-methyl-2-butenyl 4-diphosphate => H2O + NAD + DMAPP  (stroma_0)
   Genes: Lus10026322 or Lus10011310 or Lus10042345 or Lus10040509

24. isopentenyl diphosphate NAD plus oxidoreductase d0, EC 1.17.1.2
   NADH + H+ + 1-Hydroxy-2-methyl-2-butenyl 4-diphosphate => H2O + NAD + Isopentenyldiphosphate  (stroma_0)
   Genes: Lus10026322 or Lus10011310 or Lus10042345 or Lus10040509

Genes: Lus10034147, Lus10008966, Lus10043438, Lus10026834, Lus10020210, Lus10023287, Lus10041057, Lus10006168, Lus10025096, Lus10016803, Lus10022499, Lus10042491, Lus10005570, Lus10026567, Lus10013850, Lus10031513, Lus10015168, Lus10012121, Lus10010422, Lus10012122, Lus10026271, Lus10026783, Lus10036098, Lus10017522, Lus10042118, Lus10002379, Lus10015558, Lus10026322, Lus10011310, Lus10042345, Lus10040509